One subsystem of HT29_Zielinski_2017_core (PhysiCelldFBA/dfba_sbml_models), a genome-scale metabolic model of Homo sapiens: 12 reactions and 13 genes.
The model file names no subsystems; reactions are grouped by the subsystem or pathway that their identifiers have in BiGG, VMH, KEGG or MetaCyc, so a group may be only a fragment of its pathway.

- FAD + Glutaryl-CoA + H+ => Crotonoyl-CoA + CO2 + FADH2 in the mitochondrion. glutaryl-CoA dehydrogenase (mitochondria) (EC 1.3.8.6, 1.3.99.7), encoded by GCDH or GCDH.
- (S)-3-Hydroxybutanoyl-CoA <=> Crotonoyl-CoA + H2O in the mitochondrion. 3-hydroxyacyl-CoA dehydratase (3-hydroxybutanoyl-CoA) (mitochondria) (EC 4.2.1.150, 4.2.1.17, 4.2.1.55), encoded by AUH or ECHS1 or (HADHA and HADHB).
- Acetoacetyl-CoA + H+ + NADH <=> (S)-3-Hydroxybutanoyl-CoA + NAD+ in the mitochondrion. 3-hydroxyacyl-CoA dehydrogenase (acetoacetyl-CoA) (mitochondria) (EC 1.1.1.35), encoded by HSD17B10 or (HADHA and HADHB) or HADH.
- O2 + L-Tryptophan => L-Formylkynurenine in the cytosol. L-Tryptophan:oxygen 2,3-oxidoreductase (decyclizing) (EC 1.13.11.11, 1.13.11.52), encoded by TDO2.
- L-Formylkynurenine + H2O => L-Kynurenine + Formate + H+ in the cytosol. N-Formyl-L-kynurenine amidohydrolase (EC 3.5.1.9), no gene assigned.
- L-Kynurenine + H+ + NADH + O2 => H2O + 3-Hydroxy-L-kynurenine + NAD+ in the cytosol. kynurenine 3-monooxygenase (EC 1.14.13.9), encoded by KMO.
- H2O + 3-Hydroxy-L-kynurenine => 3-Hydroxyanthranilate + L-Alanine in the cytosol. 3-Hydroxy-L-kynurenine hydrolase (EC 3.7.1.3), encoded by KYNU.
- 3-Hydroxyanthranilate + O2 => 2-Amino-3-carboxymuconate semialdehyde + H+ in the cytosol. 3-hydroxyanthranilate 3,4-dioxygenase (EC 1.13.11.6), encoded by HAAO.
- 2-Amino-3-carboxymuconate semialdehyde + H+ => 2-Aminomuconate 6-semialdehyde + CO2 in the cytosol. picolinic acid decarboxylase (EC 4.1.1.45), encoded by ACMSD.
- 2-Aminomuconate 6-semialdehyde + H2O + NAD+ => 2-Aminomuconate + 2 H+ + NADH in the cytosol. aminomuconate-semialdehyde dehydrogenase (EC 1.2.1.32), no gene assigned.
- 2-Aminomuconate + H+ + H2O + NADH => 2-Oxoadipate + NAD+ + Ammonium in the cytosol. 2-aminomuconate reductase (EC 1.5.1.-), no gene assigned.
- 2-Oxoadipate [cytosol] + 2-Oxoglutarate [mitochondrion] <=> 2-Oxoglutarate [cytosol] + 2-Oxoadipate [mitochondrion]. 2-oxoadipate shuttle (cytosol/mitochondria), encoded by SLC25A21.

Subsystem: Tryptophan metabolism